A KEGG organism pathway
Organism: Bacteroides parvus (Prokaryotes > Bacteria > Bacteroidota > Bacteroides) (part 1 of 6)
Derived from the reference map by orthology, which does not show that the pathway is active here.

Reaction sequence 1:
(1) Acetyl-[acyl-carrier protein] + Malonyl-[acyl-carrier protein] <=> Acetoacetyl-[acp]. Acetyl-[acyl-carrier protein] + Malonyl-[acyl-carrier protein] <=> Acetoacetyl-[acp] + CO2 + Acyl-carrier protein (R04355, EC 2.3.1.179). Catalysed by 3-oxoacyl-[acyl-carrier-protein] synthase II: fabF (JXR92_004995).
(2) Acetoacetyl-[acp] <=> (3R)-3-Hydroxybutanoyl-[acyl-carrier protein]. (3R)-3-Hydroxybutanoyl-[acyl-carrier protein] + NADP+ <=> Acetoacetyl-[acp] + NADPH + H+ (R04533, EC 1.1.1.100). Catalysed by 3-oxoacyl-[acyl-carrier protein] reductase: fabG (JXR92_006360).
(3) (3R)-3-Hydroxybutanoyl-[acyl-carrier protein] <=> But-2-enoyl-[acyl-carrier protein]. (3R)-3-Hydroxybutanoyl-[acyl-carrier protein] <=> But-2-enoyl-[acyl-carrier protein] + H2O (R04428, EC 4.2.1.59). Catalysed by UDP-3-O-[3-hydroxymyristoyl] N-acetylglucosamine deacetylase / 3-hydroxyacyl-[acyl-carrier-protein] dehydratase: JXR92_007615.
(4) But-2-enoyl-[acyl-carrier protein] <=> Butyryl-[acp]. Butyryl-[acp] + NAD+ <=> But-2-enoyl-[acyl-carrier protein] + NADH + H+ (R04429, EC 1.3.1.9). Catalysed by enoyl-[acyl-carrier protein] reductase I: JXR92_007355; enoyl-[acyl-carrier protein] reductase II: JXR92_014540. Alternatively: Butyryl-[acp] + NADP+ <=> But-2-enoyl-[acyl-carrier protein] + NADPH + H+ (R04430, EC 1.3.1.10). Catalysed by enoyl-[acyl-carrier protein] reductase I: JXR92_007355.
(5) Butyryl-[acp] + Malonyl-[acyl-carrier protein] <=> 3-Oxohexanoyl-[acp]. Butyryl-[acp] + Malonyl-[acyl-carrier protein] <=> 3-Oxohexanoyl-[acp] + CO2 + Acyl-carrier protein (R04952, EC 2.3.1.179). Catalysed by 3-oxoacyl-[acyl-carrier-protein] synthase II: fabF.
(6) 3-Oxohexanoyl-[acp] <=> (3R)-3-Hydroxyhexanoyl-[acyl-carrier protein]. (3R)-3-Hydroxyhexanoyl-[acyl-carrier protein] + NADP+ <=> 3-Oxohexanoyl-[acp] + NADPH + H+ (R04953, EC 1.1.1.100). Catalysed by 3-oxoacyl-[acyl-carrier protein] reductase: fabG.
(7) (3R)-3-Hydroxyhexanoyl-[acyl-carrier protein] <=> trans-Hex-2-enoyl-[acp]. (3R)-3-Hydroxyhexanoyl-[acyl-carrier protein] <=> trans-Hex-2-enoyl-[acp] + H2O (R04954, EC 4.2.1.59). Catalysed by UDP-3-O-[3-hydroxymyristoyl] N-acetylglucosamine deacetylase / 3-hydroxyacyl-[acyl-carrier-protein] dehydratase: JXR92_007615.
(8) trans-Hex-2-enoyl-[acp] <=> Hexanoyl-[acp]. Hexanoyl-[acp] + NAD+ <=> trans-Hex-2-enoyl-[acp] + NADH + H+ (R04955, EC 1.3.1.9). Catalysed by enoyl-[acyl-carrier protein] reductase I: JXR92_007355; enoyl-[acyl-carrier protein] reductase II: JXR92_014540. Alternatively: Hexanoyl-[acp] + NADP+ <=> trans-Hex-2-enoyl-[acp] + NADPH + H+ (R04956, EC 1.3.1.10). Catalysed by enoyl-[acyl-carrier protein] reductase I: JXR92_007355.
(9) Hexanoyl-[acp] + Malonyl-[acyl-carrier protein] <=> 3-Oxooctanoyl-[acp]. Hexanoyl-[acp] + Malonyl-[acyl-carrier protein] <=> 3-Oxooctanoyl-[acp] + CO2 + Acyl-carrier protein (R04957, EC 2.3.1.179). Catalysed by 3-oxoacyl-[acyl-carrier-protein] synthase II: fabF.
(10) 3-Oxooctanoyl-[acp] <=> (3R)-3-Hydroxyoctanoyl-[acyl-carrier protein]. (3R)-3-Hydroxyoctanoyl-[acyl-carrier protein] + NADP+ <=> 3-Oxooctanoyl-[acp] + NADPH + H+ (R04536, EC 1.1.1.100). Catalysed by 3-oxoacyl-[acyl-carrier protein] reductase: fabG.
(11) (3R)-3-Hydroxyoctanoyl-[acyl-carrier protein] <=> trans-Oct-2-enoyl-[acp]. (3R)-3-Hydroxyoctanoyl-[acyl-carrier protein] <=> trans-Oct-2-enoyl-[acp] + H2O (R04537, EC 4.2.1.59). Catalysed by UDP-3-O-[3-hydroxymyristoyl] N-acetylglucosamine deacetylase / 3-hydroxyacyl-[acyl-carrier-protein] dehydratase: JXR92_007615.
(12) trans-Oct-2-enoyl-[acp] <=> Octanoyl-[acp]. Octanoyl-[acp] + NAD+ <=> trans-Oct-2-enoyl-[acp] + NADH + H+ (R04958, EC 1.3.1.9). Catalysed by enoyl-[acyl-carrier protein] reductase I: JXR92_007355; enoyl-[acyl-carrier protein] reductase II: JXR92_014540. Alternatively: Octanoyl-[acp] + NADP+ <=> trans-Oct-2-enoyl-[acp] + NADPH + H+ (R04959, EC 1.3.1.10). Catalysed by enoyl-[acyl-carrier protein] reductase I: JXR92_007355.
(13) Octanoyl-[acp] + Malonyl-[acyl-carrier protein] <=> 3-Oxodecanoyl-[acp]. Octanoyl-[acp] + Malonyl-[acyl-carrier protein] <=> 3-Oxodecanoyl-[acp] + CO2 + Acyl-carrier protein (R04960, EC 2.3.1.179). Catalysed by 3-oxoacyl-[acyl-carrier-protein] synthase II: fabF.
(14) 3-Oxodecanoyl-[acp] <=> (3R)-3-Hydroxydecanoyl-[acyl-carrier protein]. (3R)-3-Hydroxydecanoyl-[acyl-carrier protein] + NADP+ <=> 3-Oxodecanoyl-[acp] + NADPH (R04534, EC 1.1.1.100). Catalysed by 3-oxoacyl-[acyl-carrier protein] reductase: fabG.
(15) (3R)-3-Hydroxydecanoyl-[acyl-carrier protein] <=> trans-Dec-2-enoyl-[acp]. (3R)-3-Hydroxydecanoyl-[acyl-carrier protein] <=> trans-Dec-2-enoyl-[acp] + H2O (R04535, EC 4.2.1.59). Catalysed by UDP-3-O-[3-hydroxymyristoyl] N-acetylglucosamine deacetylase / 3-hydroxyacyl-[acyl-carrier-protein] dehydratase: JXR92_007615.
(16) trans-Dec-2-enoyl-[acp] <=> Decanoyl-[acp]. Decanoyl-[acp] + NAD+ <=> trans-Dec-2-enoyl-[acp] + NADH + H+ (R04961, EC 1.3.1.9). Catalysed by enoyl-[acyl-carrier protein] reductase I: JXR92_007355; enoyl-[acyl-carrier protein] reductase II: JXR92_014540. Alternatively: Decanoyl-[acp] + NADP+ <=> trans-Dec-2-enoyl-[acp] + NADPH + H+ (R04962, EC 1.3.1.10). Catalysed by enoyl-[acyl-carrier protein] reductase I: JXR92_007355.
(17) Decanoyl-[acp] + Malonyl-[acyl-carrier protein] <=> 3-Oxododecanoyl-[acp]. Decanoyl-[acp] + Malonyl-[acyl-carrier protein] <=> 3-Oxododecanoyl-[acp] + CO2 + Acyl-carrier protein (R04963, EC 2.3.1.179). Catalysed by 3-oxoacyl-[acyl-carrier-protein] synthase II: fabF.
(18) 3-Oxododecanoyl-[acp] <=> (3R)-3-Hydroxydodecanoyl-[acyl-carrier protein]. (3R)-3-Hydroxydodecanoyl-[acyl-carrier protein] + NADP+ <=> 3-Oxododecanoyl-[acp] + NADPH + H+ (R04964, EC 1.1.1.100). Catalysed by 3-oxoacyl-[acyl-carrier protein] reductase: fabG.
(19) (3R)-3-Hydroxydodecanoyl-[acyl-carrier protein] <=> trans-Dodec-2-enoyl-[acp]. (3R)-3-Hydroxydodecanoyl-[acyl-carrier protein] <=> trans-Dodec-2-enoyl-[acp] + H2O (R04965, EC 4.2.1.59). Catalysed by UDP-3-O-[3-hydroxymyristoyl] N-acetylglucosamine deacetylase / 3-hydroxyacyl-[acyl-carrier-protein] dehydratase: JXR92_007615.
(20) trans-Dodec-2-enoyl-[acp] <=> Dodecanoyl-[acyl-carrier protein]. Dodecanoyl-[acyl-carrier protein] + NAD+ <=> trans-Dodec-2-enoyl-[acp] + NADH + H+ (R04724, EC 1.3.1.9). Catalysed by enoyl-[acyl-carrier protein] reductase I: JXR92_007355; enoyl-[acyl-carrier protein] reductase II: JXR92_014540. Alternatively: Dodecanoyl-[acyl-carrier protein] + NADP+ <=> trans-Dodec-2-enoyl-[acp] + NADPH + H+ (R04725, EC 1.3.1.10). Catalysed by enoyl-[acyl-carrier protein] reductase I: JXR92_007355.
(21) Dodecanoyl-[acyl-carrier protein] + Malonyl-[acyl-carrier protein] <=> 3-Oxotetradecanoyl-[acp]. Dodecanoyl-[acyl-carrier protein] + Malonyl-[acyl-carrier protein] <=> 3-Oxotetradecanoyl-[acp] + CO2 + Acyl-carrier protein (R04726, EC 2.3.1.179). Catalysed by 3-oxoacyl-[acyl-carrier-protein] synthase II: fabF.
(22) 3-Oxotetradecanoyl-[acp] <=> (3R)-3-Hydroxytetradecanoyl-[acyl-carrier protein]. (3R)-3-Hydroxytetradecanoyl-[acyl-carrier protein] + NADP+ <=> 3-Oxotetradecanoyl-[acp] + NADPH + H+ (R04566, EC 1.1.1.100). Catalysed by 3-oxoacyl-[acyl-carrier protein] reductase: fabG.
(23) (3R)-3-Hydroxytetradecanoyl-[acyl-carrier protein] <=> trans-Tetradec-2-enoyl-[acp]. (3R)-3-Hydroxytetradecanoyl-[acyl-carrier protein] <=> trans-Tetradec-2-enoyl-[acp] + H2O (R04568, EC 4.2.1.59). Catalysed by UDP-3-O-[3-hydroxymyristoyl] N-acetylglucosamine deacetylase / 3-hydroxyacyl-[acyl-carrier-protein] dehydratase: JXR92_007615.
(24) trans-Tetradec-2-enoyl-[acp] <=> Tetradecanoyl-[acp]. Tetradecanoyl-[acp] + NAD+ <=> trans-Tetradec-2-enoyl-[acp] + NADH + H+ (R04966, EC 1.3.1.9). Catalysed by enoyl-[acyl-carrier protein] reductase I: JXR92_007355; enoyl-[acyl-carrier protein] reductase II: JXR92_014540. Alternatively: Tetradecanoyl-[acp] + NADP+ <=> trans-Tetradec-2-enoyl-[acp] + NADPH + H+ (R04967, EC 1.3.1.10). Catalysed by enoyl-[acyl-carrier protein] reductase I: JXR92_007355.
(25) Tetradecanoyl-[acp] + Malonyl-[acyl-carrier protein] <=> 3-Oxohexadecanoyl-[acp]. Tetradecanoyl-[acp] + Malonyl-[acyl-carrier protein] <=> 3-Oxohexadecanoyl-[acp] + CO2 + Acyl-carrier protein (R04968, EC 2.3.1.179). Catalysed by 3-oxoacyl-[acyl-carrier-protein] synthase II: fabF.
(26) 3-Oxohexadecanoyl-[acp] <=> (3R)-3-Hydroxypalmitoyl-[acyl-carrier protein]. (3R)-3-Hydroxypalmitoyl-[acyl-carrier protein] + NADP+ <=> 3-Oxohexadecanoyl-[acp] + NADPH + H+ (R04543, EC 1.1.1.100). Catalysed by 3-oxoacyl-[acyl-carrier protein] reductase: fabG.
(27) (3R)-3-Hydroxypalmitoyl-[acyl-carrier protein] <=> trans-Hexadec-2-enoyl-[acp]. (3R)-3-Hydroxypalmitoyl-[acyl-carrier protein] <=> trans-Hexadec-2-enoyl-[acp] + H2O (R04544, EC 4.2.1.59). Catalysed by UDP-3-O-[3-hydroxymyristoyl] N-acetylglucosamine deacetylase / 3-hydroxyacyl-[acyl-carrier-protein] dehydratase: JXR92_007615.
(28) trans-Hexadec-2-enoyl-[acp] <=> Hexadecanoyl-[acp]. Hexadecanoyl-[acp] + NAD+ <=> trans-Hexadec-2-enoyl-[acp] + NADH + H+ (R04969, EC 1.3.1.9). Catalysed by enoyl-[acyl-carrier protein] reductase I: JXR92_007355; enoyl-[acyl-carrier protein] reductase II: JXR92_014540. Alternatively: Hexadecanoyl-[acp] + NADP+ <=> trans-Hexadec-2-enoyl-[acp] + NADPH + H+ (R04970, EC 1.3.1.10). Catalysed by enoyl-[acyl-carrier protein] reductase I: JXR92_007355.

Reaction sequence 2 (genes listed for only part of it):
(1) GTP <=> Formamidopyrimidine nucleoside triphosphate. GTP + H2O <=> Formamidopyrimidine nucleoside triphosphate (R00428, EC 3.5.4.16). Catalysed by GTP cyclohydrolase IA: folE (JXR92_000395).
(2) Formamidopyrimidine nucleoside triphosphate <=> 2,5-Diaminopyrimidine nucleoside triphosphate. Formamidopyrimidine nucleoside triphosphate + H2O <=> 2,5-Diaminopyrimidine nucleoside triphosphate + Formate (R05046, EC 3.5.4.16). Catalysed by GTP cyclohydrolase IA: folE.
(3) 2,5-Diaminopyrimidine nucleoside triphosphate <=> 2,5-Diamino-6-(5'-triphosphoryl-3',4'-trihydroxy-2'-oxopentyl)-amino-4-oxopyrimidine (R05048, EC 3.5.4.16). Catalysed by GTP cyclohydrolase IA: folE.
(4) 2,5-Diamino-6-(5'-triphosphoryl-3',4'-trihydroxy-2'-oxopentyl)-amino-4-oxopyrimidine <=> 7,8-Dihydroneopterin 3'-triphosphate. 7,8-Dihydroneopterin 3'-triphosphate + H2O <=> 2,5-Diamino-6-(5'-triphosphoryl-3',4'-trihydroxy-2'-oxopentyl)-amino-4-oxopyrimidine (R04639, EC 3.5.4.16). Catalysed by GTP cyclohydrolase IA: folE.
(5) 7,8-Dihydroneopterin 3'-triphosphate <=> Dihydroneopterin phosphate. Reaction R04638. No gene is listed for this step.
(6) Dihydroneopterin phosphate <=> 7,8-Dihydroneopterin. Reaction R04621. No gene is listed for this step.
- Alternative to steps 5-6: 7,8-Dihydroneopterin 3'-triphosphate <=> 7,8-Dihydroneopterin. 7,8-Dihydroneopterin 3'-triphosphate + 3 H2O <=> 7,8-Dihydroneopterin + 3 Orthophosphate (R04620, EC 3.1.3.1). Catalysed by alkaline phosphatase: JXR92_000300, JXR92_002025.
(7) 7,8-Dihydroneopterin <=> 6-(Hydroxymethyl)-7,8-dihydropterin. 7,8-Dihydroneopterin <=> Glycolaldehyde + 6-(Hydroxymethyl)-7,8-dihydropterin (R03504, EC 4.1.2.25). Catalysed by 7,8-dihydroneopterin aldolase/epimerase/oxygenase: folB (JXR92_000025).
(8) 6-(Hydroxymethyl)-7,8-dihydropterin <=> 6-Hydroxymethyl-7,8-dihydropterin diphosphate. ATP + 6-(Hydroxymethyl)-7,8-dihydropterin <=> AMP + 6-Hydroxymethyl-7,8-dihydropterin diphosphate (R03503, EC 2.7.6.3). Catalysed by 2-amino-4-hydroxy-6-hydroxymethyldihydropteridine diphosphokinase: folK (JXR92_003925), JXR92_012680.
(9) From the product of step 7: 6-(Hydroxymethyl)-7,8-dihydropterin <=> Dihydropteroate. 6-(Hydroxymethyl)-7,8-dihydropterin + 4-Aminobenzoate <=> Dihydropteroate + H2O (R03066, EC 2.5.1.15). Catalysed by dihydropteroate synthase: folP (JXR92_002075).
(10) From the product of step 8: 6-Hydroxymethyl-7,8-dihydropterin diphosphate <=> Dihydropteroate. 6-Hydroxymethyl-7,8-dihydropterin diphosphate + 4-Aminobenzoate <=> Diphosphate + Dihydropteroate (R03067, EC 2.5.1.15). Catalysed by dihydropteroate synthase: folP.
(11) Dihydropteroate <=> Dihydrofolate. ATP + Dihydropteroate + L-Glutamate <=> ADP + Orthophosphate + Dihydrofolate (R02237, EC 6.3.2.12, 6.3.2.17). Catalysed by dihydrofolate synthase / folylpolyglutamate synthase: JXR92_014840.
(12) Dihydrofolate <=> Tetrahydrofolate. Tetrahydrofolate + NAD+ <=> Dihydrofolate + NADH + H+ (R00936, EC 1.5.1.3). Catalysed by dihydrofolate reductase: JXR92_017075. Alternatively: Tetrahydrofolate + NADP+ <=> Dihydrofolate + NADPH + H+ (R00939, EC 1.5.1.3). Catalysed by dihydrofolate reductase: JXR92_017075.

Reaction sequence 3:
(1) beta-D-Glucose 6-phosphate <=> D-Glucono-1,5-lactone 6-phosphate. beta-D-Glucose 6-phosphate + NADP+ <=> D-Glucono-1,5-lactone 6-phosphate + NADPH + H+ (R02736, EC 1.1.1.363, 1.1.1.49). Catalysed by glucose-6-phosphate 1-dehydrogenase: zwf (JXR92_010560). Alternatively: beta-D-Glucose 6-phosphate + NAD+ <=> D-Glucono-1,5-lactone 6-phosphate + NADH + H+ (R10907, EC 1.1.1.363). Catalysed by glucose-6-phosphate 1-dehydrogenase: zwf.
(2) D-Glucono-1,5-lactone 6-phosphate <=> 6-Phospho-D-gluconate. D-Glucono-1,5-lactone 6-phosphate + H2O <=> 6-Phospho-D-gluconate (R02035, EC 3.1.1.31). Catalysed by 6-phosphogluconolactonase: pgl (JXR92_010565); 6-phosphogluconolactonase: JXR92_016315.
(3) 6-Phospho-D-gluconate <=> D-Ribulose 5-phosphate. 6-Phospho-D-gluconate + NADP+ <=> D-Ribulose 5-phosphate + CO2 + NADPH + H+ (R01528, EC 1.1.1.44). Catalysed by 6-phosphogluconate dehydrogenase: gnd (JXR92_010555). Alternatively: 6-Phospho-D-gluconate + NAD+ <=> D-Ribulose 5-phosphate + CO2 + NADH + H+ (R10221, EC 1.1.1.343). Catalysed by 6-phosphogluconate dehydrogenase: gnd.
(4) D-Ribulose 5-phosphate <=> D-Xylulose 5-phosphate (R01529, EC 5.1.3.1). Catalysed by ribulose-phosphate 3-epimerase: rpe (JXR92_000250).
(5) From the product of step 3: D-Ribulose 5-phosphate <=> D-Ribose 5-phosphate. D-Ribose 5-phosphate <=> D-Ribulose 5-phosphate (R01056, EC 5.3.1.6). Catalysed by ribose 5-phosphate isomerase B: rpiB (JXR92_010135).
(6) D-Ribose 5-phosphate + D-Xylulose 5-phosphate <=> Sedoheptulose 7-phosphate + D-Glyceraldehyde 3-phosphate. Sedoheptulose 7-phosphate + D-Glyceraldehyde 3-phosphate <=> D-Ribose 5-phosphate + D-Xylulose 5-phosphate (R01641, EC 2.2.1.1). Catalysed by transketolase: JXR92_010140.
(7) Sedoheptulose 7-phosphate + D-Glyceraldehyde 3-phosphate <=> D-Erythrose 4-phosphate + D-Fructose 6-phosphate (R08575, EC 2.2.1.2). Catalysed by transaldolase: fsa (JXR92_009050).
(8) D-Erythrose 4-phosphate + D-Xylulose 5-phosphate <=> D-Fructose 6-phosphate + D-Glyceraldehyde 3-phosphate. D-Fructose 6-phosphate + D-Glyceraldehyde 3-phosphate <=> D-Erythrose 4-phosphate + D-Xylulose 5-phosphate (R01067, EC 2.2.1.1). Catalysed by transketolase: JXR92_010140.
(9) D-Fructose 6-phosphate <=> alpha-D-Glucose 6-phosphate. alpha-D-Glucose 6-phosphate <=> D-Fructose 6-phosphate (R13199, EC 5.3.1.9). Catalysed by glucose-6-phosphate isomerase: JXR92_017300.
(10) alpha-D-Glucose 6-phosphate <=> beta-D-Glucose 6-phosphate (R02739, EC 5.3.1.9). Catalysed by glucose-6-phosphate isomerase: JXR92_017300.

Reaction sequence 4:
(1) Pyruvate <=> (S)-2-Acetolactate. (S)-2-Acetolactate + CO2 <=> 2 Pyruvate (R00226, EC 2.2.1.6). Catalysed by acetolactate synthase I/II/III large subunit: ilvB (JXR92_017210); acetolactate synthase I/III small subunit: ilvN (JXR92_017205).
(2) (S)-2-Acetolactate <=> 3-Hydroxy-3-methyl-2-oxobutanoic acid (R05071, EC 1.1.1.86). Catalysed by ketol-acid reductoisomerase: ilvC (JXR92_017195).
(3) 3-Hydroxy-3-methyl-2-oxobutanoic acid => (R)-2,3-Dihydroxy-3-methylbutanoate. (R)-2,3-Dihydroxy-3-methylbutanoate + NADP+ <=> 3-Hydroxy-3-methyl-2-oxobutanoic acid + NADPH + H+ (R04440, EC 1.1.1.86). Catalysed by ketol-acid reductoisomerase: ilvC.
- Alternative to steps 2-3: (S)-2-Acetolactate => (R)-2,3-Dihydroxy-3-methylbutanoate. (R)-2,3-Dihydroxy-3-methylbutanoate + NADP+ <=> (S)-2-Acetolactate + NADPH + H+ (R04439, EC 1.1.1.86). Catalysed by ketol-acid reductoisomerase: ilvC.
(4) (R)-2,3-Dihydroxy-3-methylbutanoate <=> 3-Methyl-2-oxobutanoic acid. (R)-2,3-Dihydroxy-3-methylbutanoate <=> 3-Methyl-2-oxobutanoic acid + H2O (R04441, EC 4.2.1.9). Catalysed by dihydroxy-acid dehydratase: ilvD (JXR92_017215).
(5) 3-Methyl-2-oxobutanoic acid <=> L-Valine. L-Valine + 2-Oxoglutarate <=> 3-Methyl-2-oxobutanoic acid + L-Glutamate (R01214, EC 2.6.1.42). Catalysed by branched-chain amino acid aminotransferase: JXR92_000870.
(6) New starting compound: 2-Oxobutanoate <=> (S)-2-Aceto-2-hydroxybutanoate. Pyruvate + 2-Oxobutanoate <=> (S)-2-Aceto-2-hydroxybutanoate + CO2 (R08648, EC 2.2.1.6). Catalysed by acetolactate synthase I/II/III large subunit: ilvB; acetolactate synthase I/III small subunit: ilvN.
(7) (S)-2-Aceto-2-hydroxybutanoate <=> (R)-3-Hydroxy-3-methyl-2-oxopentanoate (R05069, EC 1.1.1.86). Catalysed by ketol-acid reductoisomerase: ilvC.
(8) (R)-3-Hydroxy-3-methyl-2-oxopentanoate => (R)-2,3-Dihydroxy-3-methylpentanoate. (R)-2,3-Dihydroxy-3-methylpentanoate + NADP+ <=> (R)-3-Hydroxy-3-methyl-2-oxopentanoate + NADPH + H+ (R05068, EC 1.1.1.86). Catalysed by ketol-acid reductoisomerase: ilvC.
(9) (R)-2,3-Dihydroxy-3-methylpentanoate <=> (S)-3-Methyl-2-oxopentanoic acid. (R)-2,3-Dihydroxy-3-methylpentanoate <=> (S)-3-Methyl-2-oxopentanoic acid + H2O (R05070, EC 4.2.1.9). Catalysed by dihydroxy-acid dehydratase: ilvD.
(10) (S)-3-Methyl-2-oxopentanoic acid <=> L-Isoleucine. L-Isoleucine + 2-Oxoglutarate <=> (S)-3-Methyl-2-oxopentanoic acid + L-Glutamate (R02199, EC 2.6.1.42). Catalysed by branched-chain amino acid aminotransferase: JXR92_000870.

Reaction sequence 5:
(1) 5-Phospho-alpha-D-ribose 1-diphosphate <=> 1-(5-Phospho-D-ribosyl)-ATP. 1-(5-Phospho-D-ribosyl)-ATP + Diphosphate <=> ATP + 5-Phospho-alpha-D-ribose 1-diphosphate (R01071, EC 2.4.2.17). Catalysed by ATP phosphoribosyltransferase: hisG (JXR92_015985).
(2) 1-(5-Phospho-D-ribosyl)-ATP <=> Phosphoribosyl-AMP. 1-(5-Phospho-D-ribosyl)-ATP + H2O <=> Phosphoribosyl-AMP + Diphosphate (R04035, EC 3.6.1.31). Catalysed by phosphoribosyl-AMP cyclohydrolase / phosphoribosyl-ATP pyrophosphohydrolase: hisIE (JXR92_014935).
(3) Phosphoribosyl-AMP <=> 5-(5-Phospho-D-ribosylaminoformimino)-1-(5-phosphoribosyl)-imidazole-4-carboxamide. Phosphoribosyl-AMP + H2O <=> 5-(5-Phospho-D-ribosylaminoformimino)-1-(5-phosphoribosyl)-imidazole-4-carboxamide (R04037, EC 3.5.4.19). Catalysed by phosphoribosyl-AMP cyclohydrolase / phosphoribosyl-ATP pyrophosphohydrolase: hisIE.
(4) 5-(5-Phospho-D-ribosylaminoformimino)-1-(5-phosphoribosyl)-imidazole-4-carboxamide <=> N-(5'-Phospho-D-1'-ribulosylformimino)-5-amino-1-(5''-phospho-D-ribosyl)-4-imidazolecarboxamide (R04640, EC 5.3.1.16). Catalysed by phosphoribosylformimino-5-aminoimidazole carboxamide ribotide isomerase: hisA (JXR92_014945).
(5) N-(5'-Phospho-D-1'-ribulosylformimino)-5-amino-1-(5''-phospho-D-ribosyl)-4-imidazolecarboxamide <=> D-erythro-1-(Imidazol-4-yl)glycerol 3-phosphate. N-(5'-Phospho-D-1'-ribulosylformimino)-5-amino-1-(5''-phospho-D-ribosyl)-4-imidazolecarboxamide + L-Glutamine <=> D-erythro-1-(Imidazol-4-yl)glycerol 3-phosphate + 1-(5'-Phosphoribosyl)-5-amino-4-imidazolecarboxamide + L-Glutamate (R04558, EC 4.3.2.10). Catalysed by imidazole glycerol-phosphate synthase subunit HisF: hisF (JXR92_014940); imidazole glycerol-phosphate synthase subunit HisH: hisH (JXR92_014950).
(6) D-erythro-1-(Imidazol-4-yl)glycerol 3-phosphate <=> 3-(Imidazol-4-yl)-2-oxopropyl phosphate. D-erythro-1-(Imidazol-4-yl)glycerol 3-phosphate <=> 3-(Imidazol-4-yl)-2-oxopropyl phosphate + H2O (R03457, EC 4.2.1.19). Catalysed by imidazoleglycerol-phosphate dehydratase / histidinol-phosphatase: hisB (JXR92_015970).
(7) 3-(Imidazol-4-yl)-2-oxopropyl phosphate <=> L-Histidinol phosphate. L-Histidinol phosphate + 2-Oxoglutarate <=> 3-(Imidazol-4-yl)-2-oxopropyl phosphate + L-Glutamate (R03243, EC 2.6.1.9). Catalysed by histidinol-phosphate aminotransferase: JXR92_005030, hisC (JXR92_015975).
(8) L-Histidinol phosphate <=> L-Histidinol. L-Histidinol phosphate + H2O <=> L-Histidinol + Orthophosphate (R03013, EC 3.1.3.15). Catalysed by imidazoleglycerol-phosphate dehydratase / histidinol-phosphatase: hisB; histidinol-phosphatase (PHP family): JXR92_007855, JXR92_009745.
(9) L-Histidinol <=> L-Histidinal. L-Histidinol + NAD+ <=> L-Histidinal + NADH + H+ (R03012, EC 1.1.1.23). Catalysed by histidinol dehydrogenase: hisD (JXR92_015980).
(10) L-Histidinal <=> L-Histidine. L-Histidinal + H2O + NAD+ <=> L-Histidine + NADH + H+ (R01163, EC 1.1.1.23). Catalysed by histidinol dehydrogenase: hisD.

Reaction sequence 6:
(1) alpha-D-Glucose <=> alpha-D-Glucose 6-phosphate. ATP + alpha-D-Glucose <=> ADP + alpha-D-Glucose 6-phosphate (R01786, EC 2.7.1.2). Catalysed by glucokinase: JXR92_000335, JXR92_001755, JXR92_007390, JXR92_016755.
(2) alpha-D-Glucose 6-phosphate <=> D-Fructose 6-phosphate. Reaction R13199 (JXR92_017300), as in step 9 of reaction sequence 3.
(3) D-Fructose 6-phosphate <=> D-Fructose 1,6-bisphosphate. ATP + D-Fructose 6-phosphate <=> ADP + D-Fructose 1,6-bisphosphate (R00756, EC 2.7.1.11). Catalysed by 6-phosphofructokinase 1: pfkA (JXR92_001415), pfkA (JXR92_017150); ATP-dependent phosphofructokinase / diphosphate-dependent phosphofructokinase: JXR92_004985.
(4) D-Fructose 1,6-bisphosphate <=> Glycerone phosphate + D-Glyceraldehyde 3-phosphate (R01068, EC 4.1.2.13). Catalysed by fructose-bisphosphate aldolase, class II: JXR92_009575; fructose-bisphosphate aldolase, class I: JXR92_001435.
(5) Glycerone phosphate <=> D-Glyceraldehyde 3-phosphate. D-Glyceraldehyde 3-phosphate <=> Glycerone phosphate (R01015, EC 5.3.1.1). Catalysed by triosephosphate isomerase (TIM): tpiA (JXR92_000405).
(6) D-Glyceraldehyde 3-phosphate <=> 3-Phospho-D-glyceroyl phosphate. D-Glyceraldehyde 3-phosphate + Orthophosphate + NAD+ <=> 3-Phospho-D-glyceroyl phosphate + NADH + H+ (R01061, EC 1.2.1.12). Catalysed by glyceraldehyde 3-phosphate dehydrogenase (phosphorylating): gap (JXR92_007885).
(7) 3-Phospho-D-glyceroyl phosphate <=> 3-Phospho-D-glycerate. ATP + 3-Phospho-D-glycerate <=> ADP + 3-Phospho-D-glyceroyl phosphate (R01512, EC 2.7.2.3). Catalysed by phosphoglycerate kinase: JXR92_008945.
(8) 3-Phospho-D-glycerate <=> 2-Phospho-D-glycerate. 2-Phospho-D-glycerate <=> 3-Phospho-D-glycerate (R01518, EC 5.4.2.11, 5.4.2.12). Catalysed by 2,3-bisphosphoglycerate-dependent phosphoglycerate mutase: gpmA (JXR92_001430), gpmA (JXR92_014190); 2,3-bisphosphoglycerate-independent phosphoglycerate mutase: gpmI (JXR92_002600); 2,3-bisphosphoglycerate-independent phosphoglycerate mutase: JXR92_006560.
(9) 2-Phospho-D-glycerate <=> Phosphoenolpyruvate. 2-Phospho-D-glycerate <=> Phosphoenolpyruvate + H2O (R00658, EC 4.2.1.11). Catalysed by enolase 1/2/3: eno (JXR92_009520).
(10) Phosphoenolpyruvate <=> Pyruvate. ATP + Pyruvate <=> ADP + Phosphoenolpyruvate (R00200, EC 2.7.1.40). Catalysed by pyruvate kinase: pyk (JXR92_003210).

Reaction sequence 7:
(1) Cob(II)yrinate a,c diamide <=> Adenosyl cobyrinate a,c diamide. 2 ATP + 2 Cob(II)yrinate a,c diamide + [Reduced NADPH---hemoprotein reductase] <=> 2 Triphosphate + 2 Adenosyl cobyrinate a,c diamide + [Oxidized NADPH---hemoprotein reductase] (R12184, EC 2.5.1.17). Catalysed by cob(I)alamin adenosyltransferase: JXR92_005580, JXR92_012270.
(2) Adenosyl cobyrinate a,c diamide <=> Adenosyl cobyrinate hexaamide. Adenosyl cobyrinate a,c diamide + 4 L-Glutamine + 4 ATP + 4 H2O <=> Adenosyl cobyrinate hexaamide + 4 L-Glutamate + 4 Orthophosphate + 4 ADP (R05225, EC 6.3.5.10). Catalysed by adenosylcobyric acid synthase: JXR92_012300.
(3) Adenosyl cobyrinate hexaamide <=> Adenosyl cobinamide. ATP + Adenosyl cobyrinate hexaamide + (R)-1-Aminopropan-2-ol <=> ADP + Orthophosphate + Adenosyl cobinamide (R07302, EC 6.3.1.10). Catalysed by adenosylcobinamide-phosphate synthase: cbiB (JXR92_012310).
(4) Adenosyl cobinamide <=> Adenosyl cobinamide phosphate. Adenosyl cobinamide + ATP <=> Adenosyl cobinamide phosphate + ADP (R05221, EC 2.7.1.156). Catalysed by adenosylcobinamide kinase / adenosylcobinamide-phosphate guanylyltransferase: cobU (JXR92_012340). Alternatively: Adenosyl cobinamide + GTP <=> Adenosyl cobinamide phosphate + GDP (R06558, EC 2.7.1.156). Catalysed by adenosylcobinamide kinase / adenosylcobinamide-phosphate guanylyltransferase: cobU.
- Alternative to steps 3-4: Adenosyl cobyrinate hexaamide <=> Adenosyl cobinamide phosphate. Adenosyl cobyrinate hexaamide + D-1-Aminopropan-2-ol O-phosphate + ATP <=> Adenosyl cobinamide phosphate + ADP + Orthophosphate (R06529, EC 6.3.1.10). Catalysed by adenosylcobinamide-phosphate synthase: cbiB.
(5) Adenosyl cobinamide phosphate <=> Adenosine-GDP-cobinamide. Adenosyl cobinamide phosphate + GTP <=> Adenosine-GDP-cobinamide + Diphosphate (R05222, EC 2.7.7.62). Catalysed by adenosylcobinamide kinase / adenosylcobinamide-phosphate guanylyltransferase: cobU.
(6) New starting compound: Dimethylbenzimidazole <=> N1-(5-Phospho-alpha-D-ribosyl)-5,6-dimethylbenzimidazole. Nicotinate D-ribonucleotide + Dimethylbenzimidazole <=> Nicotinate + N1-(5-Phospho-alpha-D-ribosyl)-5,6-dimethylbenzimidazole + H+ (R04148, EC 2.4.2.21). Catalysed by nicotinate-nucleotide--dimethylbenzimidazole phosphoribosyltransferase: cobT (JXR92_012335).
(7) N1-(5-Phospho-alpha-D-ribosyl)-5,6-dimethylbenzimidazole <=> alpha-Ribazole. N1-(5-Phospho-alpha-D-ribosyl)-5,6-dimethylbenzimidazole + H2O <=> alpha-Ribazole + Orthophosphate (R04594, EC 3.1.3.73). Catalysed by alpha-ribazole phosphatase: cobC (JXR92_012325).
(8) Adenosine-GDP-cobinamide + alpha-Ribazole <=> Cobamide coenzyme. Cobamide coenzyme + GMP <=> Adenosine-GDP-cobinamide + alpha-Ribazole (R05223, EC 2.7.8.26). Catalysed by adenosylcobinamide-GDP ribazoletransferase: JXR92_012330.

Reaction sequence 8:
(1) L-Aspartate <=> 4-Phospho-L-aspartate. ATP + L-Aspartate <=> ADP + 4-Phospho-L-aspartate (R00480, EC 2.7.2.4). Catalysed by aspartate kinase: JXR92_001565, JXR92_014925; bifunctional aspartokinase / homoserine dehydrogenase 1: thrA (JXR92_006555).
(2) 4-Phospho-L-aspartate <=> L-Aspartate 4-semialdehyde. L-Aspartate 4-semialdehyde + Orthophosphate + NADP+ <=> 4-Phospho-L-aspartate + NADPH + H+ (R02291, EC 1.2.1.11). Catalysed by aspartate-semialdehyde dehydrogenase: JXR92_002115.
(3) L-Aspartate 4-semialdehyde <=> (2S,4S)-4-Hydroxy-2,3,4,5-tetrahydrodipicolinate. L-Aspartate 4-semialdehyde + Pyruvate <=> (2S,4S)-4-Hydroxy-2,3,4,5-tetrahydrodipicolinate + H2O (R10147, EC 4.3.3.7). Catalysed by 4-hydroxy-tetrahydrodipicolinate synthase: dapA (JXR92_013385).
(4) (2S,4S)-4-Hydroxy-2,3,4,5-tetrahydrodipicolinate <=> 2,3,4,5-Tetrahydrodipicolinate. 2,3,4,5-Tetrahydrodipicolinate + NAD+ + H2O <=> (2S,4S)-4-Hydroxy-2,3,4,5-tetrahydrodipicolinate + NADH + H+ (R04198, EC 1.17.1.8). Catalysed by 4-hydroxy-tetrahydrodipicolinate reductase: dapB (JXR92_004855). Alternatively: 2,3,4,5-Tetrahydrodipicolinate + NADP+ + H2O <=> (2S,4S)-4-Hydroxy-2,3,4,5-tetrahydrodipicolinate + NADPH + H+ (R04199, EC 1.17.1.8). Catalysed by 4-hydroxy-tetrahydrodipicolinate reductase: dapB.
(5) 2,3,4,5-Tetrahydrodipicolinate <=> LL-2,6-Diaminoheptanedioate. LL-2,6-Diaminoheptanedioate + 2-Oxoglutarate <=> 2,3,4,5-Tetrahydrodipicolinate + L-Glutamate + H2O (R07613, EC 2.6.1.83). Catalysed by LL-diaminopimelate aminotransferase: JXR92_000375, JXR92_013940.
(6) LL-2,6-Diaminoheptanedioate <=> meso-2,6-Diaminoheptanedioate (R02735, EC 5.1.1.7). Catalysed by diaminopimelate epimerase: dapF (JXR92_013935).
(7) meso-2,6-Diaminoheptanedioate <=> L-Lysine. meso-2,6-Diaminoheptanedioate <=> L-Lysine + CO2 (R00451, EC 4.1.1.20). Catalysed by diaminopimelate decarboxylase: JXR92_011975, lysA (JXR92_014920).

Reaction sequence 9:
(1) Oxaloacetate <=> Phosphoenolpyruvate. ATP + Oxaloacetate <=> ADP + Phosphoenolpyruvate + CO2 (R00341, EC 4.1.1.49). Catalysed by phosphoenolpyruvate carboxykinase (ATP): pckA (JXR92_003135).
(2) Phosphoenolpyruvate <=> 2-Phospho-D-glycerate. Reaction R00658 (eno), as in step 9 of reaction sequence 6.
(3) 2-Phospho-D-glycerate <=> 3-Phospho-D-glycerate. Reaction R01518 (gpmA, gpmI, JXR92_006560), as in step 8 of reaction sequence 6.
(4) 3-Phospho-D-glycerate <=> 3-Phospho-D-glyceroyl phosphate. Reaction R01512 (JXR92_008945), as in step 7 of reaction sequence 6.
(5) 3-Phospho-D-glyceroyl phosphate <=> D-Glyceraldehyde 3-phosphate. Reaction R01061 (gap), as in step 6 of reaction sequence 6.
(6) D-Glyceraldehyde 3-phosphate <=> Glycerone phosphate. Reaction R01015 (tpiA), as in step 5 of reaction sequence 6.
(7) Glycerone phosphate + D-Glyceraldehyde 3-phosphate <=> D-Fructose 1,6-bisphosphate. Reaction R01068 (JXR92_009575, JXR92_001435), as in step 4 of reaction sequence 6.
(8) D-Fructose 1,6-bisphosphate <=> D-Fructose 6-phosphate. D-Fructose 1,6-bisphosphate + H2O <=> D-Fructose 6-phosphate + Orthophosphate (R00762, EC 3.1.3.11). Catalysed by fructose-1,6-bisphosphatase III: JXR92_010520.

Reaction sequence 10:
(1) GTP <=> Formamidopyrimidine nucleoside triphosphate. Reaction R00428 (folE), as in step 1 of reaction sequence 2.
(2) Formamidopyrimidine nucleoside triphosphate <=> 2,5-Diaminopyrimidine nucleoside triphosphate. Reaction R05046 (folE), as in step 2 of reaction sequence 2.
(3) 2,5-Diaminopyrimidine nucleoside triphosphate <=> 2,5-Diamino-6-(5'-triphosphoryl-3',4'-trihydroxy-2'-oxopentyl)-amino-4-oxopyrimidine. Reaction R05048 (folE), as in step 3 of reaction sequence 2.
(4) 2,5-Diamino-6-(5'-triphosphoryl-3',4'-trihydroxy-2'-oxopentyl)-amino-4-oxopyrimidine <=> 7,8-Dihydroneopterin 3'-triphosphate. Reaction R04639 (folE), as in step 4 of reaction sequence 2.
(5) 7,8-Dihydroneopterin 3'-triphosphate <=> 6-Carboxy-5,6,7,8-tetrahydropterin. 7,8-Dihydroneopterin 3'-triphosphate + H2O <=> 6-Carboxy-5,6,7,8-tetrahydropterin + Acetaldehyde + Triphosphate (R09959, EC 4.1.2.50). Catalysed by 6-pyruvoyltetrahydropterin/6-carboxytetrahydropterin synthase: queD (JXR92_009165).
(6) 6-Carboxy-5,6,7,8-tetrahydropterin <=> 7-Carboxy-7-carbaguanine. 6-Carboxy-5,6,7,8-tetrahydropterin <=> 7-Carboxy-7-carbaguanine + Ammonia (R10002, EC 4.3.99.3). Catalysed by 7-carboxy-7-deazaguanine synthase: JXR92_009170.

This pathway is Metabolic pathways - Bacteroides parvus.
KEGG pathway bhum01100
Class: Pathway map
